One subsystem of mbry_add_from_modelseed.xml_model (xinlia/BuildGEM), a genome-scale metabolic model of an organism or community that the file does not name: 9 reactions.
The model file names no subsystems; reactions are grouped by the subsystem or pathway that their identifiers have in BiGG, VMH, KEGG or MetaCyc, so a group may be only a fragment of its pathway.

- D-Ribulose5-phosphate -> 3-4-dihydroxy-2-butanone4-phosphate + Formate + H+ in the cytosol. D-ribulose 5-phosphate formate-lyase (L-3,4-dihydroxybutan-2-one 4-phosphate-forming) (EC 4.1.99.12), no gene assigned. Rhea 18460, 18458; KEGG R07281; MetaNetX MNXR97178.
- 4--1-D-Ribitylamino-5-aminouracil + 3-4-dihydroxy-2-butanone4-phosphate -> 6-7-Dimethyl-8--1-D-ribityllumazine + 2 H2O + Phosphate + H+ in the cytosol. 5-amino-6-(D-ribitylamino)uracil butanedionetransferase (EC 2.5.1.78), no gene assigned. Rhea 26155; KEGG R04457; MetaNetX MNXR97501.
- H+ + 2 6-7-Dimethyl-8--1-D-ribityllumazine -> Riboflavin + 4--1-D-Ribitylamino-5-aminouracil in the cytosol. 6,7-Dimethyl-8-(1-D-ribityl)lumazine:6,7-dimethyl-8-(1-D-ribityl)lumazine 2,3-butanediyltransferase (EC 2.5.1.9), no gene assigned. Rhea 20775, 20773; KEGG R00066; MetaNetX MNXR103430.
- Riboflavin + ATP -> ADP + FMN in the cytosol. ATP:riboflavin 5'-phosphotransferase (EC 2.7.1.26), no gene assigned. Rhea 14360, 14358; KEGG R00549; MetaNetX MNXR103429.
- FMN + ATP -> PPi + FAD in the cytosol. ATP:FMN adenylyltransferase (EC 2.7.7.2), no gene assigned. Rhea 17240, 17238; KEGG R00161; MetaNetX MNXR95501.
- 3 H2O + GTP -> 2,5-Diamino-6-(5'-phosphoribosylamino)-4-pyrimidineone + PPi + Formate + 3 H+ in the cytosol. GTP 7,8-8,9-dihydrolase (diphosphate-forming) (EC 3.5.4.25), no gene assigned. Rhea 23707, 24899; KEGG R00425; MetaNetX MNXR141834, MNXR100455.
- H2O + H+ + 2,5-Diamino-6-(5'-phosphoribosylamino)-4-pyrimidineone -> 5-Amino-6--5-phosphoribosylaminouracil + NH3 in the cytosol. 2,5-Diamino-6-hydroxy-4-(5-phosphoribosylamino)-pyrimidine 2-aminohydrolase (EC 3.5.4.26), no gene assigned. Rhea 21869, 21871; KEGG R03459; MetaNetX MNXR97435, MNXR141996.
- 5-Amino-6--5-phosphoribitylaminouracil + NADP -> NADPH + H+ + 5-Amino-6--5-phosphoribosylaminouracil in the cytosol. 5-amino-6-(5-phosphoribitylamino)uracil:NADP+ 1'-oxidoreductase (EC 1.1.1.193), no gene assigned. Rhea 17848, 17847; KEGG R03458; MetaNetX MNXR95898.
- O2 + FMNH2 -> Dimethylbenzimidazole + H2O + D-Erythrose4-phosphate in the cytosol. R09083 (EC 1.14.99.40, 1.13.11.79), no gene assigned. Rhea 27348; KEGG R09083; MetaNetX MNXR139668.

Subsystem: Riboflavin metabolism